Purine catabolism in Escherichia coli DEC15C
Subsystem of AGORA2 Escherichia coli DEC15C, a genome-scale metabolic model of Escherichia coli DEC15C, version 2.01. It holds 17 reactions and 22 genes.

1. 5aizc decarboxylase (5AIZCDC), EC 4.1.1.21
   5-amino-1-(5-phospho-D-ribosyl)imidazole-4-carboxylate + H+ → 5-amino-1-(5-phospho-D-ribosyl)imidazole + CO2  (cytosol)
   Genes: (BE64_RS21910 and BE64_RS21915) or BE64_RS21915 or BE64_RS21910

2. 5-Hydroxyisourate amidohydrolase (5HISAH)
   5-Hydroxyisourate + H2O ⇌ 5-Hydroxy-2-oxo-4-ureido-2,5-dihydro-1H-imidazole-5-carboxylate + H+  (cytosol)
   Genes: WP_000126567.1 or BE64_RS18520

3. Adenosine Deaminase (ADA), EC 3.5.4.4
   Adenosine + H2O + H+ → Inosine + Ammonium  (cytosol)
   Genes: WP_000567490.1 or BE64_RS15475

4. Purine-Nucleoside Phosphorylase (Inosine) (PUNP5), EC 2.4.2.1, 2.4.2.15
   Inosine + phosphate ⇌ Hypoxanthine + alpha-D-Ribose 1-phosphate  (cytosol)
   Genes: BE64_RS00800 or WP_000224877.1

5. Purine-Nucleoside Phosphorylase (Deoxyinosine) (PUNP6), EC 2.4.2.1, 2.4.2.4
   Deoxyinosine + phosphate ⇌ 2-Deoxy-D-ribose 1-phosphate + Hypoxanthine  (cytosol)
   Genes: BE64_RS00800 or WP_000224877.1

6. Purine-Nucleoside Phosphorylase (Deoxyadenosine) (PUNP2), EC 2.4.2.1
   2-deoxyadenosine + phosphate ⇌ 2-Deoxy-D-ribose 1-phosphate + Adenine  (cytosol)
   Genes: BE64_RS00800 or WP_000224877.1

7. Purine-Nucleoside Phosphorylase (Deoxyguanosine) (PUNP4), EC 2.4.2.1, 2.4.2.4
   Deoxyguanosine + phosphate ⇌ 2-Deoxy-D-ribose 1-phosphate + Guanine  (cytosol)
   Genes: BE64_RS00800 or WP_000224877.1

8. Guanine Deaminase (GUAD), EC 3.5.4.3
   Guanine + H2O + H+ → Ammonium + Xanthine  (cytosol)
   Genes: (WP_001295158.1 or BE64_RS08895) or (BE64_RS15475 or WP_000567490.1)

9. Xanthine phosphoribosyltransferase, reversible (XPPTr), EC 2.4.2.22, 2.4.2.8
   Diphosphate + Xanthosine 5-phosphate ⇌ 5-Phospho-alpha-D-ribose 1-diphosphate + Xanthine  (cytosol)
   Genes: BE64_RS00115 or BE64_RS23105 or WP_001291990.1

10. Xanthine:NAD+ Oxidoreductase (r0502), EC 1.17.1.4
   H2O + NAD+ + Xanthine → H+ + NADH + Urate  (cytosol)
   Genes: BE64_RS23065 or (BE64_RS08975 and BE64_RS08970 and BE64_RS08965)

11. Purine-Nucleoside Phosphorylase (Guanosine) (PUNP3), EC 2.4.2.1, 2.4.2.15
   Guanosine + phosphate ⇌ Guanine + alpha-D-Ribose 1-phosphate  (cytosol)
   Genes: BE64_RS00800 or WP_000224877.1

12. Purine nucleoside:orthophosphate ribosyltransferase (PNSDOPRT)
   Nebularine + phosphate ⇌ Purine + alpha-D-Ribose 1-phosphate  (cytosol)
   Genes: WP_000224877.1

13. adenosine hydrolase (ADNUC), EC 3.2.2.8
   Adenosine + H2O → Adenine + D-ribose  (cytosol)
   Genes: BE64_RS12320 or BE64_RS00580

14. allantoinase (ALLTN), EC 3.5.2.5
   Allantoin + H2O → allantoate + H+  (cytosol)
   Genes: BE64_RS21960

15. 5-Nucleotidase (IMP) (NTD11), EC 3.1.3.5, 3.1.3.99
   H2O + IMP → Inosine + phosphate  (cytosol)
   Genes: BE64_RS22105

16. ureidoglycolate dehydrogenase (URDGLYCD), EC 1.1.1.154
   NAD+ + (-)-Ureidoglycolate → H+ + NADH + Oxalureate  (cytosol)
   Genes: BE64_RS21935 or BE64_RS21935

17. (S)-urdglyc[c]:nad[c]P+ oxidoreductase (URDGLYCR), EC 1.1.1.154
   NADP+ + (-)-Ureidoglycolate ⇌ H+ + NADPH + Oxalureate  (cytosol)
   Genes: BE64_RS21935 or BE64_RS21935